One subsystem of Model Exported from COBRA Toolbox (qLSLab/integrate), a genome-scale metabolic model of an organism or community that the file does not name: 22 reactions and 26 genes.
The model file names no subsystems; reactions are grouped by the subsystem or pathway that their identifiers have in BiGG, VMH, KEGG or MetaCyc, so a group may be only a fragment of its pathway.

1. cBCAT1, EC 2.6.1.42
   AKGc + isoleucinec → glutamatec + 3mopc  (cytoplasm)
   Genes: HGNC:976 Closed in the default model.

2. mBCAT1, EC 2.6.1.42
   AKGm + isoleucinem → glutamatem + 3mopm  (mitochondrion)
   Genes: HGNC:977 Closed in the default model.

3. cBCAT2, EC 2.6.1.42, 2.6.1.6, 2.6.1.67
   AKGc + leucinec → glutamatec + 4mopc  (cytoplasm)
   Genes: HGNC:976

4. mBCAT2, EC 2.6.1.42, 2.6.1.6, 2.6.1.67
   AKGm + leucinem → glutamatem + 4mopm  (mitochondrion)
   Genes: HGNC:977

5. BCKD1, EC 1.2.1, 1.2.1.25
   CoAm + NADm + 4mopm → NADHm + CO2m + ivCoAm  (mitochondrion)
   Genes: HGNC:987 and HGNC:2898 and HGNC:2698 and HGNC:986

6. IVD, EC 1.3.8.4, 1.3.8.7, 1.3.99.10
   FADm + ivCoAm → FADH2m + mcrtCoAm  (mitochondrion)
   Genes: HGNC:6186

7. MCC, EC 6.4.1.4
   ATPm + HCO3m + mcrtCoAm → ADPm + Hm + Pim + 3mgCoAm  (mitochondrion)
   Genes: HGNC:6936 and HGNC:6937

8. MGCoAH, EC 4.2.1.18
   H2Om + 3mgCoAm → HMGCoAm  (mitochondrion)
   Genes: HGNC:890

9. cBCAT3, EC 2.6.1.42, 2.6.1.6
   AKGc + valinec → glutamatec + 3mobc  (cytoplasm)
   Genes: HGNC:976

10. mBCAT3, EC 2.6.1.42, 2.6.1.6
   AKGm + valinem → glutamatem + 3mobm  (mitochondrion)
   Genes: HGNC:977

11. BCKD2, EC 1.2.1.25
   CoAm + NADm + 3mobm → NADHm + CO2m + isobCoAm  (mitochondrion)
   Genes: HGNC:987 and HGNC:2898 and HGNC:2698 and HGNC:986

12. ACOAD, EC 1.3.8, 1.3.99.3
   FADm + isobCoAm → FADH2m + mcrCoAm  (mitochondrion)
   Genes: HGNC:89 or HGNC:87

13. ECoAH, EC 4.2.1.17
   H2Om + mcrCoAm → 3hoxisobCoAm  (mitochondrion)
   Genes: HGNC:3151 or (HGNC:4801 and HGNC:4803)

14. HIBCH, EC 3.1.2.4
   H2Om + 3hoxisobCoAm → CoAm + Hm + 3hoxisobm  (mitochondrion)

15. HIBD, EC 1.1.1.31
   NADm + 3hoxisobm → NADHm + Hm + 2m3opropm  (mitochondrion)
   Genes: HGNC:4907

16. HIBADH, EC 1.2.1.3
   NADm + H2Om + 2m3opropm → NADHm + 2 Hm + mmalm  (mitochondrion)
   Genes: HGNC:403 or HGNC:404 or HGNC:407 or HGNC:412 or HGNC:877

17. MMAL1, EC 1.2.1.27
   CoAm + NADm + 2m3opropm → NADHm + CO2m + propCoAm  (mitochondrion)
   Genes: HGNC:7179

18. MMAL2, EC 1.2.1.18
   CoAm + NADm + 2m3opropm → NADHm + Hm + RmmalCoAm  (mitochondrion)

19. MCM2, EC 5.4.99.2
   RmmalCoAm → succinylCoAm  (mitochondrion)
   Genes: HGNC:7526

20. OXCT, EC 2.8.3.5
   succinylCoAm + acetoacetatem → succinatem + acetoAcCoAm  (mitochondrion)
   Genes: HGNC:8527 or HGNC:18606

21. MCM1, EC 5.1.99.1
   mmalCoAm → RmmalCoAm  (mitochondrion)
   Genes: HGNC:16732

22. THRD, EC 4.3.1.19
   threoninec → NH3c + 2oxobutyratec  (cytoplasm)

Genes: HGNC:976, HGNC:977, HGNC:987, HGNC:2898, HGNC:2698, HGNC:986, HGNC:6186, HGNC:6936, HGNC:6937, HGNC:890, HGNC:89, HGNC:87, HGNC:3151, HGNC:4801, HGNC:4803, HGNC:4907, HGNC:403, HGNC:404, HGNC:407, HGNC:412, HGNC:877, HGNC:7179, HGNC:16732, HGNC:7526, HGNC:8527, HGNC:18606

Subsystem: Valine, leucine, and isoleucine metabolism